Path2Models BMID000000140823: Folate biosynthesis
Organism: Hyperthermus butylicus (strain DSM 5456 / JCM 9403)
11 reactions and 9 genes.
The model assigns no subsystems; reactions are grouped by the KEGG pathway of their KEGG reaction, so a group may be only a fragment of its pathway. Arrows are two-way because the pipeline did not curate directions.

1. GTP 8,9-hydrolase, EC 3.5.4.16
   H(+) + H2O + GTP <=> Formamidopyrimidine nucleoside triphosphate  (intracellular)
   Genes: folE [Hbut_0868]

2. formamidopyrimidine nucleoside triphosphate amidohydrolase, EC 3.5.4.16
   H2O + Formamidopyrimidine nucleoside triphosphate <=> 2 H(+) + formate + triaminopyrimidine triphosphate  (intracellular)
   Genes: folE [Hbut_0868]

3. 2,5-Diaminopyrimidine nucleoside triphosphate mutase, EC 3.5.4.16
   H(+) + triaminopyrimidine triphosphate <=> 2,5-Diamino-6-(5'-triphosphoryl-3',4'-trihydroxy-2'-oxopentyl)- amino-4-oxopyrimidine  (intracellular)
   Genes: folE [Hbut_0868]

4. 2-Amino-4-hydroxy-6-(erythro-1,2,3-trihydroxypropyl) dihydropteridine triphosphate hydrolase, EC 3.5.4.16
   H(+) + H2O + 7,8-dihydroneopterin 3'-triphosphate(4-) <=> 2,5-Diamino-6-(5'-triphosphoryl-3',4'-trihydroxy-2'-oxopentyl)- amino-4-oxopyrimidine  (intracellular)
   Genes: folE [Hbut_0868]

5. GTP 8,9-lyase (cyclic pyranopterin monophosphate-forming), EC 4.1.99.18
   H2O + GTP <=> diphosphate(3-) + cyclic pyranopterin monophosphate hydrate  (intracellular)
   Genes: moaC [Hbut_0907] or moaA [Hbut_1201]

6. R09395
   cyclic pyranopterin monophosphate hydrate + 2 a sulfur acceptor <=> Molybdopterin  (intracellular)
   Genes: HBUT_RS00680 [Hbut_0133] or HBUT_RS09100 [Hbut_1520]

7. 7-carboxy-7-carbaguanine:ammonia ligase (ADP-forming), EC 6.3.4.20
   H(+) + H2O + 7-cyano-7-deazaguanine + ADP + phosphate <=> NH4(+) + ATP + 7-carboxy-7-deazaguanine  (intracellular)
   Genes: HBUT_RS05455 [Hbut_1045]

8. 4-amino-4-deoxychorismate pyruvate-lyase, EC 4.1.3.38
   H(+) + pyruvate + 4-aminobenzoate <=> 4-amino-4-deoxychorismate(1-)  (intracellular)

9. chorismate:L-glutamine aminotransferase, EC 2.6.1.85
   chorismate(2-) + L-glutamine zwitterion <=> 4-amino-4-deoxychorismate(1-) + L-glutamate  (intracellular)
   Genes: MetaCyc_GC56_1033_MONOMER

10. 2-amino-4-hydroxy-6-(erythro-1,2,3-trihydroxypropyl) dihydropteridine triphosphate lyase, EC 4.2.3.12
   H(+) + triphosphate(4-) + 6-pyruvoyl-5,6,7,8-tetrahydropterin <=> H(+) + 7,8-dihydroneopterin 3'-triphosphate(4-)  (intracellular)
   Genes: HBUT_RS08785 [Hbut_0178] or MetaCyc_GC56_178_MONOMER

11. 7,8-dihydroneopterin 3'-triphosphate acetaldehyde-lyase (6-carboxy-5,6,7,8-tetrahydropterin and triphosphate-forming), EC 4.1.2.50
   H(+) + H2O + 7,8-dihydroneopterin 3'-triphosphate(4-) <=> 2 H(+) + 6-carboxy-5,6,7,8-tetrahydropterin + triphosphate(4-) + acetaldehyde  (intracellular)
   Genes: HBUT_RS08785 [Hbut_0178]